Organism: Saccharomyces cerevisiae
Category: Metabolite Pathway / Metabolic

## Description
The biosynthesis of cardiolipin (CL) begins in the endoplasmic reticulum. Glycerone phosphate interacts with an NADPH resulting in the release of NADP and glycerol 3-phosphate. Glycerol 3-phosphate reacts with glycerol-3-phosphate O-acyltransferase resulting in the release of 1-acyl-sn-glycerol 3-phosphate (lysophosphatidic acid or LysoPA). The resulting compound reacts with an acyl-CoA via lysophosphatidate acyltransferase, resulting in the release of a phosphatidic acid (PA or 1,2-diacyl-sn-glycerol 3-phosphate). Phosphatidic acid is transported to the mitochondrial outer membrane. Once in, it gets transported into the mitochondrial inner membrane. The phosphatidic acid reacts with cytidine triphosphate through a phosphatidate cytidyltransferase resulting in the release of a CDP-diacylglycerol (CDP-DG). The resulting compound reacts with a glycerol 3-phosphate through a CDP-diacylglycerol-glycerol-3-phosphate 3-phosphatidyltransferase resulting in the release of cytidine monophosphate and phosphatidylglycerophosphate (PGP). PGP reacts with phosphatidylglycerophosphatase GEP4 resulting in the release of phosphatidylglycerol (PG). PG reacts with a CDP-DG through a cardiolipin synthase resulting in the release of CL and cytidine monophosphate. Cardiolipin remodelling begins with the removal of an acyl chain to form 1-monolysocardiolipin (1-MLCL) via the lipase Cld1p. This is followed by the enzyme Taz1p transferring an acyl chain from a phospholipid (e.g. phosphatidylcholine) to reform cardiolipin.

## Proteins
Glycerol-3-phosphate O-acyltransferase 2 (GPT2, P36148); Glycerol-3-phosphate O-acyltransferase 1 (SCT1, P32784); acyl-CoA:lyso-phospholipid acyltransferase (ALE1, Q08548); Probable 1-acyl-sn-glycerol-3-phosphate acyltransferase (SLC1, P33333); Lipase 4 (TGL4, P36165); Lysophosphatidic acid:oleoyl-CoA acyltransferase 1 (LOA1, Q06508); Lipase 5 (TGL5, Q12043); CDP-diacylglycerol--glycerol-3-phosphate 3-phosphatidyltransferase (PGS1, P25578); Phosphatidate cytidylyltransferase, mitochondrial (TAM41, P53230); Phosphatidylglycerophosphatase GEP4, mitochondrial (GEP4, P38812); Protein UPS1, mitochondrial (UPS1, Q05776); Mitochondrial distribution and morphology protein 34 (MDM34, P53083); Phosphatidate cytidylyltransferase (CDS1, P38221); Mitochondrial distribution and morphology protein 35 (MDM35, O60200); Maintenance of mitochondrial morphology protein 1 (MMM1, P41800); Mitochondrial distribution and morphology protein 10 (MDM10, P18409); Mitochondrial distribution and morphology protein 12 (MDM12, Q92328); Cardiolipin synthase (CMP-forming) (CRD1, Q07560); lipase Cldp1 (CENPK1137D_3078, N1P9W4); transacylase Taz1p (CENPK1137D_1833, N1NWI7)

## Metabolites
(2E)-Hexadecenoyl-CoA; 1-MLCL(0:0/16:0/16:0/16:0); 1-palmitoylglycerol 3-phosphate; 2-MLCL(16:0/16:0/16:0/0:0); CDP-DG(10:0/15:1(11Z)); CDP-DG(15:1(11Z)/28:1(11Z)); CL(10:0/15:1(11Z)/15:1(11Z)/28:1(11Z)); Coenzyme A; Cytidine monophosphate; Cytidine triphosphate; Glycerol 3-phosphate; Glycerone phosphate; Hydrogen Ion; NADP; NADPH; PA(10:0/15:1(11Z)); PG(16:0/16:0); PGP(16:0/16:0); Palmityl-CoA; Phosphate; Pyrophosphate; Water

## Steps
1. Hydrogen Ion + Glycerone phosphate + NADPH => NADP + Glycerol 3-phosphate
2. (2E)-Hexadecenoyl-CoA + Glycerol 3-phosphate => Coenzyme A + 1-palmitoylglycerol 3-phosphate; catalyst: Glycerol-3-phosphate O-acyltransferase (GPT2, SCT1)
3. Palmityl-CoA + 1-palmitoylglycerol 3-phosphate => Coenzyme A + PA(10:0/15:1(11Z)); catalyst: oleoyl-CoA: lysophosphatidate acyltransferase (LOA1, ALE1, TGL4, SLC1, TGL5)
4. Transport: PA(10:0/15:1(11Z)) [Mitochondrial Outer Membrane] => PA(10:0/15:1(11Z)) [Inner Membrane]; transporter: Ups1/Mdm35p heterodimer (UPS1, MDM35)
5. Transport: PA(10:0/15:1(11Z)) [Endoplasmic Reticulum] => PA(10:0/15:1(11Z)) [Mitochondrial Outer Membrane]; transporter: ERMES COMPLEX (MMM1, MDM12, MDM10, MDM34)
6. Cytidine triphosphate + Hydrogen Ion + PA(10:0/15:1(11Z)) => Pyrophosphate + CDP-DG(10:0/15:1(11Z)); catalyst: Phosphatidate cytidylyltransferase (CDS1, TAM41); EC 2.7.7.41
7. Glycerol 3-phosphate + CDP-DG(10:0/15:1(11Z)) => Cytidine monophosphate + PGP(16:0/16:0) + Hydrogen Ion; catalyst: CDP-diacylglycerol--glycerol-3-phosphate 3-phosphatidyltransferase (PGS1); EC 2.7.8.5
8. Water + PGP(16:0/16:0) => PG(16:0/16:0) + Phosphate; catalyst: Phosphatidylglycerophosphatase GEP4, mitochondrial (GEP4); EC 3.1.3.27
9. PG(16:0/16:0) + CDP-DG(15:1(11Z)/28:1(11Z)) => Cytidine monophosphate + CL(10:0/15:1(11Z)/15:1(11Z)/28:1(11Z)) + Hydrogen Ion; catalyst: Cardiolipin synthase (CMP-forming) (CRD1); EC 2.7.8.41
10. CL(10:0/15:1(11Z)/15:1(11Z)/28:1(11Z)) => CL(10:0/15:1(11Z)/15:1(11Z)/28:1(11Z)) (the change is not specified)
11. CL(10:0/15:1(11Z)/15:1(11Z)/28:1(11Z)) => 1-MLCL(0:0/16:0/16:0/16:0); catalyst: lipase Cldp1 (CENPK1137D_3078)
12. 1-MLCL(0:0/16:0/16:0/16:0) => 2-MLCL(16:0/16:0/16:0/0:0)
13. 2-MLCL(16:0/16:0/16:0/0:0) => 2-MLCL(16:0/16:0/16:0/0:0) (the change is not specified)
14. 2-MLCL(16:0/16:0/16:0/0:0) => CL(10:0/15:1(11Z)/15:1(11Z)/28:1(11Z)); catalyst: transacylase Taz1p (CENPK1137D_1833)

## References
PMID 8196651, PMID 7961476, PMID 15210723, PMID 7476212, PMID 8789261, PMID 9169874, PMID 11544256, PMID 8196765, PMID 24374639, PMID 7608137, PMID 1332308, PMID 8972579, PMID 8203164

Pathway: Cardiolipin Biosynthesis CL(10:0/15:1(11Z)/15:1(11Z)/28:1(11Z)) (SMP0004116, PW004914)